# Biosynthesis of nucleotide sugars - Oryzomicrobium terrae
KEGG pathway otr01250
Organism: Oryzomicrobium terrae (Prokaryotes > Bacteria > Betaproteobacteria > Oryzomicrobium)
Genes are placed on KEGG's reference pathway by orthology. The organism may not use every step.
Only part of this genome's gene assignments is listed here.
Class: Pathway map

UDP-MurNAc biosynthesis, Fru-6P => UDP-MurNAc (module M00995, complete in this genome):
1. D-Fructose 6-phosphate => D-Glucosamine 6-phosphate. L-Glutamine + D-Fructose 6-phosphate <=> L-Glutamate + D-Glucosamine 6-phosphate (R00768, EC 2.6.1.16). Catalysed by glutamine---fructose-6-phosphate transaminase (isomerizing): glmS (OTERR_03310).
2. D-Glucosamine 6-phosphate => alpha-D-Glucosamine 1-phosphate. alpha-D-Glucosamine 1-phosphate <=> D-Glucosamine 6-phosphate (R02060, EC 5.4.2.10). Catalysed by phosphoglucosamine mutase: glmM (OTERR_10920).
3. alpha-D-Glucosamine 1-phosphate => N-Acetyl-alpha-D-glucosamine 1-phosphate. Acetyl-CoA + alpha-D-Glucosamine 1-phosphate <=> CoA + N-Acetyl-alpha-D-glucosamine 1-phosphate (R05332, EC 2.3.1.157). Catalysed by bifunctional UDP-N-acetylglucosamine pyrophosphorylase / glucosamine-1-phosphate N-acetyltransferase: glmU (OTERR_03290).
4. N-Acetyl-alpha-D-glucosamine 1-phosphate => UDP-N-acetyl-alpha-D-glucosamine. UTP + N-Acetyl-alpha-D-glucosamine 1-phosphate <=> Diphosphate + UDP-N-acetyl-alpha-D-glucosamine (R00416, EC 2.7.7.23). Catalysed by bifunctional UDP-N-acetylglucosamine pyrophosphorylase / glucosamine-1-phosphate N-acetyltransferase: glmU.
5. UDP-N-acetyl-alpha-D-glucosamine => UDP-N-acetyl-3-(1-carboxyvinyl)-D-glucosamine. Phosphoenolpyruvate + UDP-N-acetyl-alpha-D-glucosamine <=> UDP-N-acetyl-3-(1-carboxyvinyl)-D-glucosamine + Orthophosphate (R00660, EC 2.5.1.7). Catalysed by UDP-N-acetylglucosamine 1-carboxyvinyltransferase: murA (OTERR_24410).
6. UDP-N-acetyl-3-(1-carboxyvinyl)-D-glucosamine => UDP-N-acetylmuramate. UDP-N-acetylmuramate + NAD+ <=> UDP-N-acetyl-3-(1-carboxyvinyl)-D-glucosamine + NADH + H+ (R03191, EC 1.3.1.98). Catalysed by UDP-N-acetylmuramate dehydrogenase: murB (OTERR_00990). Alternatively: UDP-N-acetylmuramate + NADP+ <=> UDP-N-acetyl-3-(1-carboxyvinyl)-D-glucosamine + NADPH + H+ (R03192, EC 1.3.1.98). Catalysed by UDP-N-acetylmuramate dehydrogenase: murB.

ADP-LDmanHep biosynthesis, sedoheptulose-7P => ADP-LDmanHep (module M00064, complete in this genome):
1. Sedoheptulose 7-phosphate <=> D-glycero-beta-D-manno-Heptose 7-phosphate (R05645, EC 5.3.1.28). Catalysed by D-sedoheptulose 7-phosphate isomerase: gmhA (OTERR_25420).
2. D-glycero-beta-D-manno-Heptose 7-phosphate => D-glycero-beta-D-manno-Heptose 1,7-bisphosphate. ATP + D-glycero-beta-D-manno-Heptose 7-phosphate <=> ADP + D-glycero-beta-D-manno-Heptose 1,7-bisphosphate (R05646, EC 2.7.1.167). Catalysed by D-glycero-beta-D-manno-heptose-7-phosphate kinase: rfaE1 (OTERR_21790).
3. D-glycero-beta-D-manno-Heptose 1,7-bisphosphate => D-glycero-beta-D-manno-Heptose 1-phosphate. D-glycero-beta-D-manno-Heptose 1,7-bisphosphate + H2O <=> D-glycero-beta-D-manno-Heptose 1-phosphate + Orthophosphate (R05647, EC 3.1.3.82). Catalysed by D-glycero-D-manno-heptose 1,7-bisphosphate phosphatase: gmhB (OTERR_04240).
4. D-glycero-beta-D-manno-Heptose 1-phosphate => ADP-D-glycero-beta-D-manno-heptose. ATP + D-glycero-beta-D-manno-Heptose 1-phosphate <=> Diphosphate + ADP-D-glycero-beta-D-manno-heptose (R05644, EC 2.7.7.70). Catalysed by D-glycero-beta-D-manno-heptose 1-phosphate adenylyltransferase: rfaE2 (OTERR_24520).
5. ADP-D-glycero-beta-D-manno-heptose <=> ADP-L-glycero-beta-D-manno-heptose (R05176, EC 5.1.3.20). Catalysed by ADP-L-glycero-D-manno-heptose 6-epimerase: rfaD (OTERR_21780).

CMP-KDO biosynthesis, ribulose-5P => CMP-KDO (module M00063, complete in this genome):
1. D-Ribulose 5-phosphate => D-Arabinose 5-phosphate. D-Arabinose 5-phosphate <=> D-Ribulose 5-phosphate (R01530, EC 5.3.1.13). Catalysed by arabinose-5-phosphate isomerase: kdsD (OTERR_24890).
2. D-Arabinose 5-phosphate => 3-Deoxy-D-manno-octulosonate 8-phosphate. 3-Deoxy-D-manno-octulosonate 8-phosphate + Orthophosphate <=> Phosphoenolpyruvate + D-Arabinose 5-phosphate + H2O (R03254, EC 2.5.1.55). Catalysed by 2-dehydro-3-deoxyphosphooctonate aldolase (KDO 8-P synthase): kdsA (OTERR_13370).
3. 3-Deoxy-D-manno-octulosonate 8-phosphate => 3-Deoxy-D-manno-octulosonate. 3-Deoxy-D-manno-octulosonate 8-phosphate + H2O <=> 3-Deoxy-D-manno-octulosonate + Orthophosphate (R03350, EC 3.1.3.45). Catalysed by 3-deoxy-D-manno-octulosonate 8-phosphate phosphatase (KDO 8-P phosphatase): kdsC (OTERR_24900).
4. 3-Deoxy-D-manno-octulosonate => CMP-3-deoxy-D-manno-octulosonate. CTP + 3-Deoxy-D-manno-octulosonate <=> Diphosphate + CMP-3-deoxy-D-manno-octulosonate (R03351, EC 2.7.7.38). Catalysed by 3-deoxy-manno-octulosonate cytidylyltransferase (CMP-KDO synthetase): kdsB (OTERR_21420).

dTDP-L-Rha biosynthesis, Glc-1P => dTDP-L-Rha (module M00793, complete in this genome):
1. D-Glucose 1-phosphate => dTDP-glucose. dTTP + D-Glucose 1-phosphate <=> Diphosphate + dTDP-glucose (R02328, EC 2.7.7.24). Catalysed by glucose-1-phosphate thymidylyltransferase: rmlA (OTERR_27960).
2. dTDP-glucose => dTDP-4-oxo-6-deoxy-D-glucose. dTDP-glucose <=> dTDP-4-oxo-6-deoxy-D-glucose + H2O (R06513, EC 4.2.1.46). Catalysed by dTDP-glucose 4,6-dehydratase: rmlB (OTERR_27980).
3. dTDP-4-oxo-6-deoxy-D-glucose <=> dTDP-4-dehydro-beta-L-rhamnose (R06514, EC 5.1.3.13). Catalysed by dTDP-4-dehydrorhamnose 3,5-epimerase: rmlC (OTERR_27950).
4. dTDP-4-dehydro-beta-L-rhamnose => dTDP-L-rhamnose. dTDP-L-rhamnose + NADP+ <=> dTDP-4-dehydro-beta-L-rhamnose + NADPH + H+ (R02777, EC 1.1.1.133). Catalysed by dTDP-4-dehydrorhamnose reductase: rmlD (OTERR_27970).

UDP-GlcA/GalA biosynthesis, UDP-Glc => UDP-GlcA => UDP-GalA (module M00999, complete in this genome):
1. UDP-glucose => UDP-glucuronate. UDP-glucose + H2O + 2 NAD+ <=> UDP-glucuronate + 2 NADH + 2 H+ (R00286, EC 1.1.1.22). Catalysed by UDPglucose 6-dehydrogenase: ugd (OTERR_21800).
2. UDP-glucuronate <=> UDP-D-galacturonate (R01385, EC 5.1.3.6). Catalysed by UDP-glucuronate 4-epimerase: OTERR_28010.

UDP-MurNAc biosynthesis, anhMurNAc => UDP-MurNAc (module M00996, partly present):
1. 1,6-Anhydro-N-acetyl-beta-muramate => N-Acetylmuramic acid 6-phosphate. Reaction R12755.
2. N-Acetylmuramic acid 6-phosphate => N-Acetylmuramate. N-Acetylmuramic acid 6-phosphate + H2O <=> N-Acetylmuramate + Orthophosphate (R11785, EC 3.1.3.105). Catalysed by N-acetyl-D-muramate 6-phosphate phosphatase: gph (OTERR_21940).
3. N-Acetylmuramate => N-Acetylmuramic acid alpha-1-phosphate. N-Acetylmuramate + ATP <=> N-Acetylmuramic acid alpha-1-phosphate + ADP (R11024, EC 2.7.1.221). Catalysed by N-acetylmuramate 1-kinase: amgK (OTERR_26170).
4. N-Acetylmuramic acid alpha-1-phosphate => UDP-N-acetylmuramate. N-Acetylmuramic acid alpha-1-phosphate + UTP <=> UDP-N-acetylmuramate + Diphosphate (R11025, EC 2.7.7.99). Catalysed by N-acetyl-alpha-D-muramate 1-phosphate uridylyltransferase: murU (OTERR_26180).

UDP-Glc biosynthesis, Glc => UDP-Glc (module M00549, partly present):
1. alpha-D-Glucose => alpha-D-Glucose 6-phosphate. Reaction R01786 or R02189.
2. alpha-D-Glucose 6-phosphate => D-Glucose 1-phosphate. D-Glucose 1-phosphate <=> alpha-D-Glucose 6-phosphate (R00959, EC 5.4.2.2). Catalysed by phosphomannomutase / phosphoglucomutase: pmm-pgm (OTERR_22660).
3. D-Glucose 1-phosphate => UDP-glucose. UTP + D-Glucose 1-phosphate <=> Diphosphate + UDP-glucose (R00289, EC 2.7.7.9). Catalysed by UTP--glucose-1-phosphate uridylyltransferase: epsT (OTERR_16810).

GDP-DDmanHep biosynthesis, sedoheptulose-7P => GDP-DDmanHep (module M01028, partly present):
1. Sedoheptulose 7-phosphate <=> D-glycero-alpha-D-manno-Heptose 7-phosphate (R09769, EC 5.3.1.28). Catalysed by D-sedoheptulose 7-phosphate isomerase: gmhA.
2. D-glycero-alpha-D-manno-Heptose 7-phosphate => D-glycero-alpha-D-manno-Heptose 1,7-bisphosphate. Reaction R09770.
3. D-glycero-alpha-D-manno-Heptose 1,7-bisphosphate => D-glycero-alpha-D-manno-Heptose 1-phosphate. D-glycero-alpha-D-manno-Heptose 1,7-bisphosphate + H2O <=> D-glycero-alpha-D-manno-Heptose 1-phosphate + Orthophosphate (R09771, EC 3.1.3.83). Catalysed by D-glycero-D-manno-heptose 1,7-bisphosphate phosphatase: gmhB.
4. D-glycero-alpha-D-manno-Heptose 1-phosphate => GDP-D-glycero-alpha-D-manno-heptose. Reaction R09772.

UDP-GalNAcA biosynthesis, UDP-GlcNAc => UDP-GalNAcA (module M01036, partly present):
1. UDP-N-acetyl-alpha-D-glucosamine => UDP-N-acetyl-2-amino-2-deoxy-D-glucuronate. UDP-N-acetyl-alpha-D-glucosamine + 2 NAD+ + H2O <=> UDP-N-acetyl-2-amino-2-deoxy-D-glucuronate + 2 NADH + 2 H+ (R00421, EC 1.1.1.136). Catalysed by UDP-N-acetyl-D-glucosamine/UDP-N-acetyl-D-galactosamine dehydrogenase: wbpO (OTERR_28000).
2. UDP-N-acetyl-2-amino-2-deoxy-D-glucuronate <=> UDP-N-acetyl-D-galactosaminuronic acid. Reaction R08706.
3. From the substrate of step 1: UDP-N-acetyl-alpha-D-glucosamine <=> UDP-N-acetyl-D-galactosamine. Reaction R00418.
4. UDP-N-acetyl-D-galactosamine => UDP-N-acetyl-D-galactosaminuronic acid. UDP-N-acetyl-D-galactosamine + 2 NAD+ + H2O <=> UDP-N-acetyl-D-galactosaminuronic acid + 2 NADH + 2 H+ (R06894, EC 1.1.1.-). Catalysed by UDP-N-acetyl-D-glucosamine/UDP-N-acetyl-D-galactosamine dehydrogenase: wbpO.

Further reactions:
- UDP-N-acetyl-alpha-D-glucosamine => UDP-2-acetamido-4-dehydro-2,6-dideoxyglucose. UDP-N-acetyl-alpha-D-glucosamine <=> UDP-2-acetamido-4-dehydro-2,6-dideoxyglucose + H2O (R10266, EC 4.2.1.135). Catalysed by UDP-N-acetylglucosamine 4,6-dehydratase: capDb (OTERR_25500).
- CDP-4-dehydro-6-deoxy-D-glucose => CDP-4-dehydro-3,6-dideoxy-D-glucose. CDP-4-dehydro-3,6-dideoxy-D-glucose + NAD+ + H2O <=> CDP-4-dehydro-6-deoxy-D-glucose + NADH + H+ (R03391, EC 1.17.1.1). Catalysed by CDP-4-dehydro-6-deoxyglucose reductase, E3: ascD (OTERR_29200).
- CDP-4-dehydro-6-deoxy-D-glucose => CDP-4-dehydro-3,6-dideoxy-D-glucose. CDP-4-dehydro-3,6-dideoxy-D-glucose + NADP+ + H2O <=> CDP-4-dehydro-6-deoxy-D-glucose + NADPH + H+ (R03392, EC 1.17.1.1). Catalysed by CDP-4-dehydro-6-deoxyglucose reductase, E3: ascD.
- D-Mannose 6-phosphate <=> D-Mannose 1-phosphate (R01818, EC 5.4.2.8). Catalysed by phosphomannomutase / phosphoglucomutase: pmm-pgm.
- UDP-N-acetyl-alpha-D-glucosamine <=> UDP-N-acetyl-D-mannosamine (R00420, EC 5.1.3.14). Catalysed by UDP-N-acetylglucosamine 2-epimerase (non-hydrolysing): wecB (OTERR_01510), wecB (OTERR_23990).
- UDP-glucose <=> UDP-alpha-D-galactose (R00291, EC 5.1.3.2). Catalysed by UDP-glucose 4-epimerase: galE (OTERR_27990).
- alpha-D-Glucose 6-phosphate <=> D-Fructose 6-phosphate (R13199, EC 5.3.1.9). Catalysed by glucose-6-phosphate isomerase: pgi (OTERR_26980).
- N-Acetyl-D-glucosamine => N-Acetyl-alpha-D-glucosamine 1-phosphate. N-Acetyl-D-glucosamine + ATP <=> N-Acetyl-alpha-D-glucosamine 1-phosphate + ADP (R08968, EC 2.7.1.162, 2.7.1.-). Catalysed by N-acetylmuramate 1-kinase: amgK.
- D-Fructose => D-Fructose 6-phosphate. ATP + D-Fructose <=> ADP + D-Fructose 6-phosphate (R00760, EC 2.7.1.4). Catalysed by fructokinase: scrK (OTERR_00330).

Modules complete in this genome:
- CMP-KDO biosynthesis, ribulose-5P => CMP-KDO (M00063)
- ADP-LDmanHep biosynthesis, sedoheptulose-7P => ADP-LDmanHep (M00064)
- dTDP-L-Rha biosynthesis, Glc-1P => dTDP-L-Rha (M00793)
- UDP-GlcNAc biosynthesis, prokaryotes, Fru-6P => UDP-GlcNAc (M00909)
- UDP-MurNAc biosynthesis, Fru-6P => UDP-MurNAc (M00995)
- UDP-GlcA/GalA biosynthesis, UDP-Glc => UDP-GlcA => UDP-GalA (M00999)
